One subsystem of YL44 (AGStecher/OMM12-Resource), a genome-scale metabolic model of Akkermansia muciniphila: 9 reactions and 2 genes.

1. alpha-D-Glucose 1-phosphate 1,6-phosphomutase, EC 5.4.2.2, 2.7.5.1
   Glucose-1-phosphate ⇌ D-glucose-6-phosphate  (cytosol)
   Genes: QQR32311_1

2. D-glucose-6-phosphate aldose-ketose-isomerase, EC 5.3.1.9
   D-glucose-6-phosphate ⇌ D-fructose-6-phosphate  (cytosol)
   Genes: QQR34054_1

3. beta-D-Glucose 6-phosphate ketol-isomerase, EC 5.3.1.9
   beta-D-Glucose 6-phosphate ⇌ D-fructose-6-phosphate  (cytosol)
   Genes: QQR34054_1

4. alpha-D-Glucose 6-phosphate ketol-isomerase, EC 5.3.1.9
   D-glucose-6-phosphate ⇌ beta-D-Glucose 6-phosphate  (cytosol)
   Genes: QQR34054_1

5. alpha-D-glucose 1,6-phosphomutase, EC 5.4.2.2, 2.7.5.1
   Glucose-1-phosphate ⇌ beta-D-Glucose 6-phosphate  (cytosol)
   Genes: QQR32311_1

6. D-Ribose 1,5-phosphomutase, EC 5.4.2.2, 2.7.5.1
   Ribose 1-phosphate ⇌ ribose-5-phosphate  (cytosol)
   Genes: QQR32311_1

7. alpha-D-Hexose 1-phosphate 1,6-phosphomutase, EC 5.4.2.2, 2.7.5.1
   alpha-D-Hexose 1-phosphate ⇌ alpha-D-Hexose 6-phosphate  (cytosol)
   Genes: QQR32311_1

8. D-Ribose 1,5-phosphomutase, EC 5.4.2.2, 2.7.5.1
   Ribose 1-phosphate ⇌ alpha-D-Ribose 5-phosphate  (cytosol)
   Genes: QQR32311_1

9. alpha-D-Glucose 6-phosphate ketol-isomerase, EC 5.3.1.9
   6-O-phosphonato-alpha-D-glucopyranose ⇌ 6-O-phosphonato-beta-D-fructofuranose  (cytosol)
   Genes: QQR34054_1

Subsystem: sucrose degradation IV (sucrose phosphorylase)